Organism: Saccharomyces cerevisiae S288C
Source: YMDB

Proteins
Probable 1-acyl-sn-glycerol-3-phosphate acyltransferase (SLC1, YDL052C, P33333); Glycerol-3-phosphate O-acyltransferase 1 (GPT1, YBL011W, P32784); Glycerol-3-phosphate O-acyltransferase 2 (GPT2, YKR067W, P36148); Lysophospholipid acyltransferase (ALE1, YOR175C, Q08548); CDP-diacylglycerol--glycerol-3-phosphate 3-phosphatidyltransferase (PGS1, YCL004W, P25578); Phosphatidate cytidylyltransferase (CDS1, YBR029C, P38221); Cardiolipin synthase (CRD1, YDL142C, Q07560); Lipase 5 (TGL5, YOR081C, Q12043); Lipase 4 (TGL4, YKR089C, P36165); Phosphatidylglycerophosphatase GEP4, mitochondrial (GEP4, YHR100C, P38812); Taz1p (N1NWI7); Cld1p (N1P9W4); Mitochondrial distribution and morphology protein 35 (MDM35, YKL053C-A, O60200); Mitochondrial distribution and morphology protein 10 (MDM10, YAL010C, P18409); Maintenance of mitochondrial morphology protein 1 (MMM1, YLL006W, P41800); Mitochondrial distribution and morphology protein 34 (MDM34, YGL219C, P53083); Phosphatidate cytidylyltransferase, mitochondrial (TAM41, YGR046W, P53230); Protein UPS1, mitochondrial (UPS1, YLR193C, Q05776); Lysophosphatidic acid:oleoyl-CoA acyltransferase 1 (LOA1, YPR139C, Q06508); Mitochondrial distribution and morphology protein 12 (MDM12, YOL009C, Q92328)

Metabolites
Coenzyme A; Glycerol 3-phosphate; Pyrophosphate; LPA(16:0/0:0); Cytidine triphosphate; Palmityl-CoA; Dihydroxyacetone phosphate; Cytidine monophosphate; NADPH; NADP; hexadec-2-enoyl-CoA; palmitoyl-CoA; hydron; water; phosphate; PA(16:0/16:1(9Z)); CL(14:1(9Z)/14:1(9Z)/16:1(9Z)/22:1(9Z)); 1-MLCL(0:0/16:0/16:0/16:0); 2-MLCL(16:0/16:0/16:0/0:0); CDP-DG(14:1(9Z)/14:1(9Z)); CDP-DG(16:1(9Z)/22:1(9Z)); PA(14:1(9Z)/14:1(9Z)); PGP(16:0/16:0); PG(16:0/16:0); Glycerone phosphate

Reactions of these enzymes among the pathway's metabolites
1. PA(14:1(9Z)/14:1(9Z)) + Hydrogen Ion + Cytidine triphosphate => Pyrophosphate + CDP-DG(14:1(9Z)/14:1(9Z)); enzyme: Phosphatidate cytidylyltransferase (CDS1), Phosphatidate cytidylyltransferase, mitochondrial (TAM41)
2. CDP-DG(14:1(9Z)/14:1(9Z)) + Glycerol 3-phosphate => PGP(16:0/16:0) + Hydrogen Ion + Cytidine monophosphate; enzyme: CDP-diacylglycerol--glycerol-3-phosphate 3-phosphatidyltransferase (PGS1)
3. PGP(16:0/16:0) + water => phosphate + PG(16:0/16:0); enzyme: Phosphatidylglycerophosphatase GEP4, mitochondrial (GEP4)
4. PG(16:0/16:0) + CDP-DG(16:1(9Z)/22:1(9Z)) => Cytidine monophosphate + Hydrogen Ion + CL(14:1(9Z)/14:1(9Z)/16:1(9Z)/22:1(9Z)); enzyme: Cardiolipin synthase (CRD1)
5. CL(14:1(9Z)/14:1(9Z)/16:1(9Z)/22:1(9Z)) => 1-MLCL(0:0/16:0/16:0/16:0); enzyme: Cld1p (N1P9W4)
6. 2-MLCL(16:0/16:0/16:0/0:0) => CL(14:1(9Z)/14:1(9Z)/16:1(9Z)/22:1(9Z)); enzyme: Taz1p (N1NWI7)

Pathway: Cardiolipin Biosynthesis CL(14:1(9Z)/14:1(9Z)/16:1(9Z)/22:1(9Z)) (PW010635)